One subsystem of Model Exported from COBRA Toolbox (emilpaulitz/PCM), a genome-scale metabolic model of an organism or community that the file does not name: 7 reactions and 107 genes (part 2 of 19).

- 2 H2O, water [chloroplast] + 4 H+, proton [chloroplast] + 4 Photon [chloroplast] + 2 Plastoquinone-9 [chloroplast] => O2, oxygen [chloroplast] + 2 Plastoquinol-9 [chloroplast] + 4 H+, proton [thylakoidLumen]. photosystem II (EC 1.10.3.9), encoded by (ATTaz_0_CG10250 and ATTaz_0_CG10360 and ATTaz_0_CG10990 and ATTaz_0_CG11080 and ATTaz_0_CG11200 and ATTaz_0_1G42060 and ATTaz_0_1G59500 and ATTaz_0_1G70150 and ATTaz_0_2G13910 and ATTaz_0_2G29660 and ATTaz_0_2G29860 and ATTaz_0_3G30370 and ATTaz_0_4G28460 and ATTaz_0_5G64940 and AtCg00070 and AtCg00080 and AtCg00220 and AtCg00300 and AtCg00550 and AtCg00560 and AtCg00570 and AtCg00580 and AtCg00690 and AtCg00700) or (ATTaz_0_CG10310 and ATTaz_0_CG10360 and ATTaz_0_CG10990 and ATTaz_0_CG11000 and ATTaz_0_CG11200 and ATTaz_0_1G42060 and ATTaz_0_1G59500 and ATTaz_0_1G70150 and ATTaz_0_2G13910 and ATTaz_0_2G29660 and ATTaz_0_2G29860 and ATTaz_0_3G30370 and ATTaz_0_4G28460 and ATTaz_0_5G64940 and AtCg00070 and AtCg00080 and AtCg00220 and AtCg00300 and AtCg00550 and AtCg00560 and AtCg00570 and AtCg00580 and AtCg00690 and AtCg00700) or (ATTaz_0_CG10310 and ATTaz_0_CG10360 and ATTaz_0_CG10850 and ATTaz_0_CG11080 and ATTaz_0_CG11200 and ATTaz_0_1G42060 and ATTaz_0_1G59500 and ATTaz_0_1G70150 and ATTaz_0_2G13910 and ATTaz_0_2G29660 and ATTaz_0_2G29860 and ATTaz_0_3G30370 and ATTaz_0_4G28460 and ATTaz_0_5G64940 and AtCg00070 and AtCg00080 and AtCg00220 and AtCg00300 and AtCg00550 and AtCg00560 and AtCg00570 and AtCg00580 and AtCg00690 and AtCg00700) or (ATTaz_0_CG10250 and ATTaz_0_CG10360 and ATTaz_0_CG10990 and ATTaz_0_CG11000 and ATTaz_0_CG11200 and ATTaz_0_1G42060 and ATTaz_0_1G59500 and ATTaz_0_1G70150 and ATTaz_0_2G13910 and ATTaz_0_2G29660 and ATTaz_0_2G29860 and ATTaz_0_3G30370 and ATTaz_0_4G28460 and ATTaz_0_5G64940 and AtCg00070 and AtCg00080 and AtCg00220 and AtCg00300 and AtCg00550 and AtCg00560 and AtCg00570 and AtCg00580 and AtCg00690 and AtCg00700) or (ATTaz_0_CG10250 and ATTaz_0_CG10360 and ATTaz_0_CG10850 and ATTaz_0_CG11080 and ATTaz_0_CG11200 and ATTaz_0_1G42060 and ATTaz_0_1G59500 and ATTaz_0_1G70150 and ATTaz_0_2G13910 and ATTaz_0_2G29660 and ATTaz_0_2G29860 and ATTaz_0_3G30370 and ATTaz_0_4G28460 and ATTaz_0_5G64940 and AtCg00070 and AtCg00080 and AtCg00220 and AtCg00300 and AtCg00550 and AtCg00560 and AtCg00570 and AtCg00580 and AtCg00690 and AtCg00700) or (ATTaz_0_CG10310 and ATTaz_0_CG10360 and ATTaz_0_CG10860 and ATTaz_0_CG10990 and ATTaz_0_CG11200 and ATTaz_0_1G42060 and ATTaz_0_1G59500 and ATTaz_0_1G70150 and ATTaz_0_2G13910 and ATTaz_0_2G29660 and ATTaz_0_2G29860 and ATTaz_0_3G30370 and ATTaz_0_4G28460 and ATTaz_0_5G64940 and AtCg00070 and AtCg00080 and AtCg00220 and AtCg00300 and AtCg00550 and AtCg00560 and AtCg00570 and AtCg00580 and AtCg00690 and AtCg00700) or (ATTaz_0_CG10310 and ATTaz_0_CG10360 and ATTaz_0_CG10850 and ATTaz_0_CG11000 and ATTaz_0_CG11200 and ATTaz_0_1G42060 and ATTaz_0_1G59500 and ATTaz_0_1G70150 and ATTaz_0_2G13910 and ATTaz_0_2G29660 and ATTaz_0_2G29860 and ATTaz_0_3G30370 and ATTaz_0_4G28460 and ATTaz_0_5G64940 and AtCg00070 and AtCg00080 and AtCg00220 and AtCg00300 and AtCg00550 and AtCg00560 and AtCg00570 and AtCg00580 and AtCg00690 and AtCg00700) or (ATTaz_0_CG10250 and ATTaz_0_CG10360 and ATTaz_0_CG10860 and ATTaz_0_CG10990 and ATTaz_0_CG11200 and ATTaz_0_1G42060 and ATTaz_0_1G59500 and ATTaz_0_1G70150 and ATTaz_0_2G13910 and ATTaz_0_2G29660 and ATTaz_0_2G29860 and ATTaz_0_3G30370 and ATTaz_0_4G28460 and ATTaz_0_5G64940 and AtCg00070 and AtCg00080 and AtCg00220 and AtCg00300 and AtCg00550 and AtCg00560 and AtCg00570 and AtCg00580 and AtCg00690 and AtCg00700) or (ATTaz_0_CG10250 and ATTaz_0_CG10360 and ATTaz_0_CG10850 and ATTaz_0_CG11000 and ATTaz_0_CG11200 and ATTaz_0_1G42060 and ATTaz_0_1G59500 and ATTaz_0_1G70150 and ATTaz_0_2G13910 and ATTaz_0_2G29660 and ATTaz_0_2G29860 and ATTaz_0_3G30370 and ATTaz_0_4G28460 and ATTaz_0_5G64940 and AtCg00070 and AtCg00080 and AtCg00220 and AtCg00300 and AtCg00550 and AtCg00560 and AtCg00570 and AtCg00580 and AtCg00690 and AtCg00700) or (ATTaz_0_CG10310 and ATTaz_0_CG10360 and ATTaz_0_CG10700 and ATTaz_0_CG11080 and ATTaz_0_CG11200 and ATTaz_0_1G42060 and ATTaz_0_1G59500 and ATTaz_0_1G70150 and ATTaz_0_2G13910 and ATTaz_0_2G29660 and ATTaz_0_2G29860 and ATTaz_0_3G30370 and ATTaz_0_4G28460 and ATTaz_0_5G64940 and AtCg00070 and AtCg00080 and AtCg00220 and AtCg00300 and AtCg00550 and AtCg00560 and AtCg00570 and AtCg00580 and AtCg00690 and AtCg00700) or (ATTaz_0_CG10250 and ATTaz_0_CG10360 and ATTaz_0_CG10700 and ATTaz_0_CG11080 and ATTaz_0_CG11200 and ATTaz_0_1G42060 and ATTaz_0_1G59500 and ATTaz_0_1G70150 and ATTaz_0_2G13910 and ATTaz_0_2G29660 and ATTaz_0_2G29860 and ATTaz_0_3G30370 and ATTaz_0_4G28460 and ATTaz_0_5G64940 and AtCg00070 and AtCg00080 and AtCg00220 and AtCg00300 and AtCg00550 and AtCg00560 and AtCg00570 and AtCg00580 and AtCg00690 and AtCg00700) or (ATTaz_0_CG10310 and ATTaz_0_CG10360 and ATTaz_0_CG10850 and ATTaz_0_CG10860 and ATTaz_0_CG11200 and ATTaz_0_1G42060 and ATTaz_0_1G59500 and ATTaz_0_1G70150 and ATTaz_0_2G13910 and ATTaz_0_2G29660 and ATTaz_0_2G29860 and ATTaz_0_3G30370 and ATTaz_0_4G28460 and ATTaz_0_5G64940 and AtCg00070 and AtCg00080 and AtCg00220 and AtCg00300 and AtCg00550 and AtCg00560 and AtCg00570 and AtCg00580 and AtCg00690 and AtCg00700) or (ATTaz_0_CG10310 and ATTaz_0_CG10360 and ATTaz_0_CG10710 and ATTaz_0_CG10990 and ATTaz_0_CG11200 and ATTaz_0_1G42060 and ATTaz_0_1G59500 and ATTaz_0_1G70150 and ATTaz_0_2G13910 and ATTaz_0_2G29660 and ATTaz_0_2G29860 and ATTaz_0_3G30370 and ATTaz_0_4G28460 and ATTaz_0_5G64940 and AtCg00070 and AtCg00080 and AtCg00220 and AtCg00300 and AtCg00550 and AtCg00560 and AtCg00570 and AtCg00580 and AtCg00690 and AtCg00700) or (ATTaz_0_CG10310 and ATTaz_0_CG10360 and ATTaz_0_CG10700 and ATTaz_0_CG11000 and ATTaz_0_CG11200 and ATTaz_0_1G42060 and ATTaz_0_1G59500 and ATTaz_0_1G70150 and ATTaz_0_2G13910 and ATTaz_0_2G29660 and ATTaz_0_2G29860 and ATTaz_0_3G30370 and ATTaz_0_4G28460 and ATTaz_0_5G64940 and AtCg00070 and AtCg00080 and AtCg00220 and AtCg00300 and AtCg00550 and AtCg00560 and AtCg00570 and AtCg00580 and AtCg00690 and AtCg00700) or (ATTaz_0_CG10250 and ATTaz_0_CG10360 and ATTaz_0_CG10850 and ATTaz_0_CG10860 and ATTaz_0_CG11200 and ATTaz_0_1G42060 and ATTaz_0_1G59500 and ATTaz_0_1G70150 and ATTaz_0_2G13910 and ATTaz_0_2G29660 and ATTaz_0_2G29860 and ATTaz_0_3G30370 and ATTaz_0_4G28460 and ATTaz_0_5G64940 and AtCg00070 and AtCg00080 and AtCg00220 and AtCg00300 and AtCg00550 and AtCg00560 and AtCg00570 and AtCg00580 and AtCg00690 and AtCg00700) or (ATTaz_0_CG10310 and ATTaz_0_CG10360 and ATTaz_0_CG10560 and ATTaz_0_CG11080 and ATTaz_0_CG11200 and ATTaz_0_1G42060 and ATTaz_0_1G59500 and ATTaz_0_1G70150 and ATTaz_0_2G13910 and ATTaz_0_2G29660 and ATTaz_0_2G29860 and ATTaz_0_3G30370 and ATTaz_0_4G28460 and ATTaz_0_5G64940 and AtCg00070 and AtCg00080 and AtCg00220 and AtCg00300 and AtCg00550 and AtCg00560 and AtCg00570 and AtCg00580 and AtCg00690 and AtCg00700) or (ATTaz_0_CG10250 and ATTaz_0_CG10360 and ATTaz_0_CG10710 and ATTaz_0_CG10990 and ATTaz_0_CG11200 and ATTaz_0_1G42060 and ATTaz_0_1G59500 and ATTaz_0_1G70150 and ATTaz_0_2G13910 and ATTaz_0_2G29660 and ATTaz_0_2G29860 and ATTaz_0_3G30370 and ATTaz_0_4G28460 and ATTaz_0_5G64940 and AtCg00070 and AtCg00080 and AtCg00220 and AtCg00300 and AtCg00550 and AtCg00560 and AtCg00570 and AtCg00580 and AtCg00690 and AtCg00700) or (ATTaz_0_CG10250 and ATTaz_0_CG10360 and ATTaz_0_CG10700 and ATTaz_0_CG11000 and ATTaz_0_CG11200 and ATTaz_0_1G42060 and ATTaz_0_1G59500 and ATTaz_0_1G70150 and ATTaz_0_2G13910 and ATTaz_0_2G29660 and ATTaz_0_2G29860 and ATTaz_0_3G30370 and ATTaz_0_4G28460 and ATTaz_0_5G64940 and AtCg00070 and AtCg00080 and AtCg00220 and AtCg00300 and AtCg00550 and AtCg00560 and AtCg00570 and AtCg00580 and AtCg00690 and AtCg00700) or (ATTaz_0_CG10250 and ATTaz_0_CG10360 and ATTaz_0_CG10560 and ATTaz_0_CG11080 and ATTaz_0_CG11200 and ATTaz_0_1G42060 and ATTaz_0_1G59500 and ATTaz_0_1G70150 and ATTaz_0_2G13910 and ATTaz_0_2G29660 and ATTaz_0_2G29860 and ATTaz_0_3G30370 and ATTaz_0_4G28460 and ATTaz_0_5G64940 and AtCg00070 and AtCg00080 and AtCg00220 and AtCg00300 and AtCg00550 and AtCg00560 and AtCg00570 and AtCg00580 and AtCg00690 and AtCg00700) or (ATTaz_0_CG10310 and ATTaz_0_CG10360 and ATTaz_0_CG10710 and ATTaz_0_CG10850 and ATTaz_0_CG11200 and ATTaz_0_1G42060 and ATTaz_0_1G59500 and ATTaz_0_1G70150 and ATTaz_0_2G13910 and ATTaz_0_2G29660 and ATTaz_0_2G29860 and ATTaz_0_3G30370 and ATTaz_0_4G28460 and ATTaz_0_5G64940 and AtCg00070 and AtCg00080 and AtCg00220 and AtCg00300 and AtCg00550 and AtCg00560 and AtCg00570 and AtCg00580 and AtCg00690 and AtCg00700) or (ATTaz_0_CG10310 and ATTaz_0_CG10360 and ATTaz_0_CG10700 and ATTaz_0_CG10860 and ATTaz_0_CG11200 and ATTaz_0_1G42060 and ATTaz_0_1G59500 and ATTaz_0_1G70150 and ATTaz_0_2G13910 and ATTaz_0_2G29660 and ATTaz_0_2G29860 and ATTaz_0_3G30370 and ATTaz_0_4G28460 and ATTaz_0_5G64940 and AtCg00070 and AtCg00080 and AtCg00220 and AtCg00300 and AtCg00550 and AtCg00560 and AtCg00570 and AtCg00580 and AtCg00690 and AtCg00700) or (ATTaz_0_CG10310 and ATTaz_0_CG10360 and ATTaz_0_CG10570 and ATTaz_0_CG10990 and ATTaz_0_CG11200 and ATTaz_0_1G42060 and ATTaz_0_1G59500 and ATTaz_0_1G70150 and ATTaz_0_2G13910 and ATTaz_0_2G29660 and ATTaz_0_2G29860 and ATTaz_0_3G30370 and ATTaz_0_4G28460 and ATTaz_0_5G64940 and AtCg00070 and AtCg00080 and AtCg00220 and AtCg00300 and AtCg00550 and AtCg00560 and AtCg00570 and AtCg00580 and AtCg00690 and AtCg00700) or (ATTaz_0_CG10310 and ATTaz_0_CG10360 and ATTaz_0_CG10560 and ATTaz_0_CG11000 and ATTaz_0_CG11200 and ATTaz_0_1G42060 and ATTaz_0_1G59500 and ATTaz_0_1G70150 and ATTaz_0_2G13910 and ATTaz_0_2G29660 and ATTaz_0_2G29860 and ATTaz_0_3G30370 and ATTaz_0_4G28460 and ATTaz_0_5G64940 and AtCg00070 and AtCg00080 and AtCg00220 and AtCg00300 and AtCg00550 and AtCg00560 and AtCg00570 and AtCg00580 and AtCg00690 and AtCg00700) or (ATTaz_0_CG10250 and ATTaz_0_CG10360 and ATTaz_0_CG10710 and ATTaz_0_CG10850 and ATTaz_0_CG11200 and ATTaz_0_1G42060 and ATTaz_0_1G59500 and ATTaz_0_1G70150 and ATTaz_0_2G13910 and ATTaz_0_2G29660 and ATTaz_0_2G29860 and ATTaz_0_3G30370 and ATTaz_0_4G28460 and ATTaz_0_5G64940 and AtCg00070 and AtCg00080 and AtCg00220 and AtCg00300 and AtCg00550 and AtCg00560 and AtCg00570 and AtCg00580 and AtCg00690 and AtCg00700) or (ATTaz_0_CG10250 and ATTaz_0_CG10360 and ATTaz_0_CG10700 and ATTaz_0_CG10860 and ATTaz_0_CG11200 and ATTaz_0_1G42060 and ATTaz_0_1G59500 and ATTaz_0_1G70150 and ATTaz_0_2G13910 and ATTaz_0_2G29660 and ATTaz_0_2G29860 and ATTaz_0_3G30370 and ATTaz_0_4G28460 and ATTaz_0_5G64940 and AtCg00070 and AtCg00080 and AtCg00220 and AtCg00300 and AtCg00550 and AtCg00560 and AtCg00570 and AtCg00580 and AtCg00690 and AtCg00700) or (ATTaz_0_CG10250 and ATTaz_0_CG10360 and ATTaz_0_CG10570 and ATTaz_0_CG10990 and ATTaz_0_CG11200 and ATTaz_0_1G42060 and ATTaz_0_1G59500 and ATTaz_0_1G70150 and ATTaz_0_2G13910 and ATTaz_0_2G29660 and ATTaz_0_2G29860 and ATTaz_0_3G30370 and ATTaz_0_4G28460 and ATTaz_0_5G64940 and AtCg00070 and AtCg00080 and AtCg00220 and AtCg00300 and AtCg00550 and AtCg00560 and AtCg00570 and AtCg00580 and AtCg00690 and AtCg00700) or (ATTaz_0_CG10250 and ATTaz_0_CG10360 and ATTaz_0_CG10560 and ATTaz_0_CG11000 and ATTaz_0_CG11200 and ATTaz_0_1G42060 and ATTaz_0_1G59500 and ATTaz_0_1G70150 and ATTaz_0_2G13910 and ATTaz_0_2G29660 and ATTaz_0_2G29860 and ATTaz_0_3G30370 and ATTaz_0_4G28460 and ATTaz_0_5G64940 and AtCg00070 and AtCg00080 and AtCg00220 and AtCg00300 and AtCg00550 and AtCg00560 and AtCg00570 and AtCg00580 and AtCg00690 and AtCg00700) or (ATTaz_0_CG10310 and ATTaz_0_CG10360 and ATTaz_0_CG10570 and ATTaz_0_CG10850 and ATTaz_0_CG11200 and ATTaz_0_1G42060 and ATTaz_0_1G59500 and ATTaz_0_1G70150 and ATTaz_0_2G13910 and ATTaz_0_2G29660 and ATTaz_0_2G29860 and ATTaz_0_3G30370 and ATTaz_0_4G28460 and ATTaz_0_5G64940 and AtCg00070 and AtCg00080 and AtCg00220 and AtCg00300 and AtCg00550 and AtCg00560 and AtCg00570 and AtCg00580 and AtCg00690 and AtCg00700) or (ATTaz_0_CG10310 and ATTaz_0_CG10360 and ATTaz_0_CG10560 and ATTaz_0_CG10860 and ATTaz_0_CG11200 and ATTaz_0_1G42060 and ATTaz_0_1G59500 and ATTaz_0_1G70150 and ATTaz_0_2G13910 and ATTaz_0_2G29660 and ATTaz_0_2G29860 and ATTaz_0_3G30370 and ATTaz_0_4G28460 and ATTaz_0_5G64940 and AtCg00070 and AtCg00080 and AtCg00220 and AtCg00300 and AtCg00550 and AtCg00560 and AtCg00570 and AtCg00580 and AtCg00690 and AtCg00700) or (ATTaz_0_CG10310 and ATTaz_0_CG10360 and ATTaz_0_CG10700 and ATTaz_0_CG10710 and ATTaz_0_CG11200 and ATTaz_0_1G42060 and ATTaz_0_1G59500 and ATTaz_0_1G70150 and ATTaz_0_2G13910 and ATTaz_0_2G29660 and ATTaz_0_2G29860 and ATTaz_0_3G30370 and ATTaz_0_4G28460 and ATTaz_0_5G64940 and AtCg00070 and AtCg00080 and AtCg00220 and AtCg00300 and AtCg00550 and AtCg00560 and AtCg00570 and AtCg00580 and AtCg00690 and AtCg00700) or (ATTaz_0_CG10250 and ATTaz_0_CG10360 and ATTaz_0_CG10570 and ATTaz_0_CG10850 and ATTaz_0_CG11200 and ATTaz_0_1G42060 and ATTaz_0_1G59500 and ATTaz_0_1G70150 and ATTaz_0_2G13910 and ATTaz_0_2G29660 and ATTaz_0_2G29860 and ATTaz_0_3G30370 and ATTaz_0_4G28460 and ATTaz_0_5G64940 and AtCg00070 and AtCg00080 and AtCg00220 and AtCg00300 and AtCg00550 and AtCg00560 and AtCg00570 and AtCg00580 and AtCg00690 and AtCg00700) or (ATTaz_0_CG10250 and ATTaz_0_CG10360 and ATTaz_0_CG10560 and ATTaz_0_CG10860 and ATTaz_0_CG11200 and ATTaz_0_1G42060 and ATTaz_0_1G59500 and ATTaz_0_1G70150 and ATTaz_0_2G13910 and ATTaz_0_2G29660 and ATTaz_0_2G29860 and ATTaz_0_3G30370 and ATTaz_0_4G28460 and ATTaz_0_5G64940 and AtCg00070 and AtCg00080 and AtCg00220 and AtCg00300 and AtCg00550 and AtCg00560 and AtCg00570 and AtCg00580 and AtCg00690 and AtCg00700) or (ATTaz_0_CG10250 and ATTaz_0_CG10360 and ATTaz_0_CG10700 and ATTaz_0_CG10710 and ATTaz_0_CG11200 and ATTaz_0_1G42060 and ATTaz_0_1G59500 and ATTaz_0_1G70150 and ATTaz_0_2G13910 and ATTaz_0_2G29660 and ATTaz_0_2G29860 and ATTaz_0_3G30370 and ATTaz_0_4G28460 and ATTaz_0_5G64940 and AtCg00070 and AtCg00080 and AtCg00220 and AtCg00300 and AtCg00550 and AtCg00560 and AtCg00570 and AtCg00580 and AtCg00690 and AtCg00700) or (ATTaz_0_CG10310 and ATTaz_0_CG10360 and ATTaz_0_CG10570 and ATTaz_0_CG10700 and ATTaz_0_CG11200 and ATTaz_0_1G42060 and ATTaz_0_1G59500 and ATTaz_0_1G70150 and ATTaz_0_2G13910 and ATTaz_0_2G29660 and ATTaz_0_2G29860 and ATTaz_0_3G30370 and ATTaz_0_4G28460 and ATTaz_0_5G64940 and AtCg00070 and AtCg00080 and AtCg00220 and AtCg00300 and AtCg00550 and AtCg00560 and AtCg00570 and AtCg00580 and AtCg00690 and AtCg00700) or (ATTaz_0_CG10310 and ATTaz_0_CG10360 and ATTaz_0_CG10560 and ATTaz_0_CG10710 and ATTaz_0_CG11200 and ATTaz_0_1G42060 and ATTaz_0_1G59500 and ATTaz_0_1G70150 and ATTaz_0_2G13910 and ATTaz_0_2G29660 and ATTaz_0_2G29860 and ATTaz_0_3G30370 and ATTaz_0_4G28460 and ATTaz_0_5G64940 and AtCg00070 and AtCg00080 and AtCg00220 and AtCg00300 and AtCg00550 and AtCg00560 and AtCg00570 and AtCg00580 and AtCg00690 and AtCg00700) or (ATTaz_0_CG10250 and ATTaz_0_CG10360 and ATTaz_0_CG10570 and ATTaz_0_CG10700 and ATTaz_0_CG11200 and ATTaz_0_1G42060 and ATTaz_0_1G59500 and ATTaz_0_1G70150 and ATTaz_0_2G13910 and ATTaz_0_2G29660 and ATTaz_0_2G29860 and ATTaz_0_3G30370 and ATTaz_0_4G28460 and ATTaz_0_5G64940 and AtCg00070 and AtCg00080 and AtCg00220 and AtCg00300 and AtCg00550 and AtCg00560 and AtCg00570 and AtCg00580 and AtCg00690 and AtCg00700) or (ATTaz_0_CG10250 and ATTaz_0_CG10360 and ATTaz_0_CG10560 and ATTaz_0_CG10710 and ATTaz_0_CG11200 and ATTaz_0_1G42060 and ATTaz_0_1G59500 and ATTaz_0_1G70150 and ATTaz_0_2G13910 and ATTaz_0_2G29660 and ATTaz_0_2G29860 and ATTaz_0_3G30370 and ATTaz_0_4G28460 and ATTaz_0_5G64940 and AtCg00070 and AtCg00080 and AtCg00220 and AtCg00300 and AtCg00550 and AtCg00560 and AtCg00570 and AtCg00580 and AtCg00690 and AtCg00700) or (ATTaz_0_CG10310 and ATTaz_0_CG10360 and ATTaz_0_CG10560 and ATTaz_0_CG10570 and ATTaz_0_CG11200 and ATTaz_0_1G42060 and ATTaz_0_1G59500 and ATTaz_0_1G70150 and ATTaz_0_2G13910 and ATTaz_0_2G29660 and ATTaz_0_2G29860 and ATTaz_0_3G30370 and ATTaz_0_4G28460 and ATTaz_0_5G64940 and AtCg00070 and AtCg00080 and AtCg00220 and AtCg00300 and AtCg00550 and AtCg00560 and AtCg00570 and AtCg00580 and AtCg00690 and AtCg00700) or (ATTaz_0_CG10250 and ATTaz_0_CG10360 and ATTaz_0_CG10560 and ATTaz_0_CG10570 and ATTaz_0_CG11200 and ATTaz_0_1G42060 and ATTaz_0_1G59500 and ATTaz_0_1G70150 and ATTaz_0_2G13910 and ATTaz_0_2G29660 and ATTaz_0_2G29860 and ATTaz_0_3G30370 and ATTaz_0_4G28460 and ATTaz_0_5G64940 and AtCg00070 and AtCg00080 and AtCg00220 and AtCg00300 and AtCg00550 and AtCg00560 and AtCg00570 and AtCg00580 and AtCg00690 and AtCg00700) or (ATTaz_0_CG10190 and ATTaz_0_CG10310 and ATTaz_0_CG10360 and ATTaz_0_CG10990 and ATTaz_0_CG11080 and ATTaz_0_1G42060 and ATTaz_0_1G59500 and ATTaz_0_1G70150 and ATTaz_0_2G13910 and ATTaz_0_2G29660 and ATTaz_0_2G29860 and ATTaz_0_3G30370 and ATTaz_0_4G28460 and ATTaz_0_5G64940 and AtCg00070 and AtCg00080 and AtCg00220 and AtCg00300 and AtCg00550 and AtCg00560 and AtCg00570 and AtCg00580 and AtCg00690 and AtCg00700) or (ATTaz_0_CG10190 and ATTaz_0_CG10250 and ATTaz_0_CG10360 and ATTaz_0_CG10990 and ATTaz_0_CG11080 and ATTaz_0_1G42060 and ATTaz_0_1G59500 and ATTaz_0_1G70150 and ATTaz_0_2G13910 and ATTaz_0_2G29660 and ATTaz_0_2G29860 and ATTaz_0_3G30370 and ATTaz_0_4G28460 and ATTaz_0_5G64940 and AtCg00070 and AtCg00080 and AtCg00220 and AtCg00300 and AtCg00550 and AtCg00560 and AtCg00570 and AtCg00580 and AtCg00690 and AtCg00700) or (ATTaz_0_CG10190 and ATTaz_0_CG10310 and ATTaz_0_CG10360 and ATTaz_0_CG10990 and ATTaz_0_CG11000 and ATTaz_0_1G42060 and ATTaz_0_1G59500 and ATTaz_0_1G70150 and ATTaz_0_2G13910 and ATTaz_0_2G29660 and ATTaz_0_2G29860 and ATTaz_0_3G30370 and ATTaz_0_4G28460 and ATTaz_0_5G64940 and AtCg00070 and AtCg00080 and AtCg00220 and AtCg00300 and AtCg00550 and AtCg00560 and AtCg00570 and AtCg00580 and AtCg00690 and AtCg00700) or (ATTaz_0_CG10110 and ATTaz_0_CG10310 and ATTaz_0_CG10360 and ATTaz_0_CG10990 and ATTaz_0_CG11080 and ATTaz_0_1G42060 and ATTaz_0_1G59500 and ATTaz_0_1G70150 and ATTaz_0_2G13910 and ATTaz_0_2G29660 and ATTaz_0_2G29860 and ATTaz_0_3G30370 and ATTaz_0_4G28460 and ATTaz_0_5G64940 and AtCg00070 and AtCg00080 and AtCg00220 and AtCg00300 and AtCg00550 and AtCg00560 and AtCg00570 and AtCg00580 and AtCg00690 and AtCg00700) or (ATTaz_0_CG10190 and ATTaz_0_CG10310 and ATTaz_0_CG10360 and ATTaz_0_CG10850 and ATTaz_0_CG11080 and ATTaz_0_1G42060 and ATTaz_0_1G59500 and ATTaz_0_1G70150 and ATTaz_0_2G13910 and ATTaz_0_2G29660 and ATTaz_0_2G29860 and ATTaz_0_3G30370 and ATTaz_0_4G28460 and ATTaz_0_5G64940 and AtCg00070 and AtCg00080 and AtCg00220 and AtCg00300 and AtCg00550 and AtCg00560 and AtCg00570 and AtCg00580 and AtCg00690 and AtCg00700) or (ATTaz_0_CG10190 and ATTaz_0_CG10250 and ATTaz_0_CG10360 and ATTaz_0_CG10990 and ATTaz_0_CG11000 and ATTaz_0_1G42060 and ATTaz_0_1G59500 and ATTaz_0_1G70150 and ATTaz_0_2G13910 and ATTaz_0_2G29660 and ATTaz_0_2G29860 and ATTaz_0_3G30370 and ATTaz_0_4G28460 and ATTaz_0_5G64940 and AtCg00070 and AtCg00080 and AtCg00220 and AtCg00300 and AtCg00550 and AtCg00560 and AtCg00570 and AtCg00580 and AtCg00690 and AtCg00700) or (ATTaz_0_CG10110 and ATTaz_0_CG10250 and ATTaz_0_CG10360 and ATTaz_0_CG10990 and ATTaz_0_CG11080 and ATTaz_0_1G42060 and ATTaz_0_1G59500 and ATTaz_0_1G70150 and ATTaz_0_2G13910 and ATTaz_0_2G29660 and ATTaz_0_2G29860 and ATTaz_0_3G30370 and ATTaz_0_4G28460 and ATTaz_0_5G64940 and AtCg00070 and AtCg00080 and AtCg00220 and AtCg00300 and AtCg00550 and AtCg00560 and AtCg00570 and AtCg00580 and AtCg00690 and AtCg00700) or (ATTaz_0_CG10050 and ATTaz_0_CG10310 and ATTaz_0_CG10360 and ATTaz_0_CG10990 and ATTaz_0_CG11080 and ATTaz_0_1G42060 and ATTaz_0_1G59500 and ATTaz_0_1G70150 and ATTaz_0_2G13910 and ATTaz_0_2G29660 and ATTaz_0_2G29860 and ATTaz_0_3G30370 and ATTaz_0_4G28460 and ATTaz_0_5G64940 and AtCg00070 and AtCg00080 and AtCg00220 and AtCg00300 and AtCg00550 and AtCg00560 and AtCg00570 and AtCg00580 and AtCg00690 and AtCg00700) or (ATTaz_0_CG10110 and ATTaz_0_CG10310 and ATTaz_0_CG10360 and ATTaz_0_CG10990 and ATTaz_0_CG11000 and ATTaz_0_1G42060 and ATTaz_0_1G59500 and ATTaz_0_1G70150 and ATTaz_0_2G13910 and ATTaz_0_2G29660 and ATTaz_0_2G29860 and ATTaz_0_3G30370 and ATTaz_0_4G28460 and ATTaz_0_5G64940 and AtCg00070 and AtCg00080 and AtCg00220 and AtCg00300 and AtCg00550 and AtCg00560 and AtCg00570 and AtCg00580 and AtCg00690 and AtCg00700) or (ATTaz_0_CG10190 and ATTaz_0_CG10250 and ATTaz_0_CG10360 and ATTaz_0_CG10850 and ATTaz_0_CG11080 and ATTaz_0_1G42060 and ATTaz_0_1G59500 and ATTaz_0_1G70150 and ATTaz_0_2G13910 and ATTaz_0_2G29660 and ATTaz_0_2G29860 and ATTaz_0_3G30370 and ATTaz_0_4G28460 and ATTaz_0_5G64940 and AtCg00070 and AtCg00080 and AtCg00220 and AtCg00300 and AtCg00550 and AtCg00560 and AtCg00570 and AtCg00580 and AtCg00690 and AtCg00700) or (ATTaz_0_CG10050 and ATTaz_0_CG10250 and ATTaz_0_CG10360 and ATTaz_0_CG10990 and ATTaz_0_CG11080 and ATTaz_0_1G42060 and ATTaz_0_1G59500 and ATTaz_0_1G70150 and ATTaz_0_2G13910 and ATTaz_0_2G29660 and ATTaz_0_2G29860 and ATTaz_0_3G30370 and ATTaz_0_4G28460 and ATTaz_0_5G64940 and AtCg00070 and AtCg00080 and AtCg00220 and AtCg00300 and AtCg00550 and AtCg00560 and AtCg00570 and AtCg00580 and AtCg00690 and AtCg00700) or (ATTaz_0_CG10190 and ATTaz_0_CG10310 and ATTaz_0_CG10360 and ATTaz_0_CG10860 and ATTaz_0_CG10990 and ATTaz_0_1G42060 and ATTaz_0_1G59500 and ATTaz_0_1G70150 and ATTaz_0_2G13910 and ATTaz_0_2G29660 and ATTaz_0_2G29860 and ATTaz_0_3G30370 and ATTaz_0_4G28460 and ATTaz_0_5G64940 and AtCg00070 and AtCg00080 and AtCg00220 and AtCg00300 and AtCg00550 and AtCg00560 and AtCg00570 and AtCg00580 and AtCg00690 and AtCg00700) or (ATTaz_0_CG10190 and ATTaz_0_CG10310 and ATTaz_0_CG10360 and ATTaz_0_CG10850 and ATTaz_0_CG11000 and ATTaz_0_1G42060 and ATTaz_0_1G59500 and ATTaz_0_1G70150 and ATTaz_0_2G13910 and ATTaz_0_2G29660 and ATTaz_0_2G29860 and ATTaz_0_3G30370 and ATTaz_0_4G28460 and ATTaz_0_5G64940 and AtCg00070 and AtCg00080 and AtCg00220 and AtCg00300 and AtCg00550 and AtCg00560 and AtCg00570 and AtCg00580 and AtCg00690 and AtCg00700) or (ATTaz_0_CG10110 and ATTaz_0_CG10310 and ATTaz_0_CG10360 and ATTaz_0_CG10850 and ATTaz_0_CG11080 and ATTaz_0_1G42060 and ATTaz_0_1G59500 and ATTaz_0_1G70150 and ATTaz_0_2G13910 and ATTaz_0_2G29660 and ATTaz_0_2G29860 and ATTaz_0_3G30370 and ATTaz_0_4G28460 and ATTaz_0_5G64940 and AtCg00070 and AtCg00080 and AtCg00220 and AtCg00300 and AtCg00550 and AtCg00560 and AtCg00570 and AtCg00580 and AtCg00690 and AtCg00700) or (ATTaz_0_CG10110 and ATTaz_0_CG10250 and ATTaz_0_CG10360 and ATTaz_0_CG10990 and ATTaz_0_CG11000 and ATTaz_0_1G42060 and ATTaz_0_1G59500 and ATTaz_0_1G70150 and ATTaz_0_2G13910 and ATTaz_0_2G29660 and ATTaz_0_2G29860 and ATTaz_0_3G30370 and ATTaz_0_4G28460 and ATTaz_0_5G64940 and AtCg00070 and AtCg00080 and AtCg00220 and AtCg00300 and AtCg00550 and AtCg00560 and AtCg00570 and AtCg00580 and AtCg00690 and AtCg00700) or (ATTaz_0_CG10050 and ATTaz_0_CG10310 and ATTaz_0_CG10360 and ATTaz_0_CG10990 and ATTaz_0_CG11000 and ATTaz_0_1G42060 and ATTaz_0_1G59500 and ATTaz_0_1G70150 and ATTaz_0_2G13910 and ATTaz_0_2G29660 and ATTaz_0_2G29860 and ATTaz_0_3G30370 and ATTaz_0_4G28460 and ATTaz_0_5G64940 and AtCg00070 and AtCg00080 and AtCg00220 and AtCg00300 and AtCg00550 and AtCg00560 and AtCg00570 and AtCg00580 and AtCg00690 and AtCg00700) or (ATTaz_0_CG10190 and ATTaz_0_CG10250 and ATTaz_0_CG10360 and ATTaz_0_CG10860 and ATTaz_0_CG10990 and ATTaz_0_1G42060 and ATTaz_0_1G59500 and ATTaz_0_1G70150 and ATTaz_0_2G13910 and ATTaz_0_2G29660 and ATTaz_0_2G29860 and ATTaz_0_3G30370 and ATTaz_0_4G28460 and ATTaz_0_5G64940 and AtCg00070 and AtCg00080 and AtCg00220 and AtCg00300 and AtCg00550 and AtCg00560 and AtCg00570 and AtCg00580 and AtCg00690 and AtCg00700) or (ATTaz_0_CG10190 and ATTaz_0_CG10250 and ATTaz_0_CG10360 and ATTaz_0_CG10850 and ATTaz_0_CG11000 and ATTaz_0_1G42060 and ATTaz_0_1G59500 and ATTaz_0_1G70150 and ATTaz_0_2G13910 and ATTaz_0_2G29660 and ATTaz_0_2G29860 and ATTaz_0_3G30370 and ATTaz_0_4G28460 and ATTaz_0_5G64940 and AtCg00070 and AtCg00080 and AtCg00220 and AtCg00300 and AtCg00550 and AtCg00560 and AtCg00570 and AtCg00580 and AtCg00690 and AtCg00700) or (ATTaz_0_CG10110 and ATTaz_0_CG10250 and ATTaz_0_CG10360 and ATTaz_0_CG10850 and ATTaz_0_CG11080 and ATTaz_0_1G42060 and ATTaz_0_1G59500 and ATTaz_0_1G70150 and ATTaz_0_2G13910 and ATTaz_0_2G29660 and ATTaz_0_2G29860 and ATTaz_0_3G30370 and ATTaz_0_4G28460 and ATTaz_0_5G64940 and AtCg00070 and AtCg00080 and AtCg00220 and AtCg00300 and AtCg00550 and AtCg00560 and AtCg00570 and AtCg00580 and AtCg00690 and AtCg00700) or (ATTaz_0_CG10050 and ATTaz_0_CG10310 and ATTaz_0_CG10360 and ATTaz_0_CG10850 and ATTaz_0_CG11080 and ATTaz_0_1G42060 and ATTaz_0_1G59500 and ATTaz_0_1G70150 and ATTaz_0_2G13910 and ATTaz_0_2G29660 and ATTaz_0_2G29860 and ATTaz_0_3G30370 and ATTaz_0_4G28460 and ATTaz_0_5G64940 and AtCg00070 and AtCg00080 and AtCg00220 and AtCg00300 and AtCg00550 and AtCg00560 and AtCg00570 and AtCg00580 and AtCg00690 and AtCg00700) or (ATTaz_0_CG10050 and ATTaz_0_CG10250 and ATTaz_0_CG10360 and ATTaz_0_CG10990 and ATTaz_0_CG11000 and ATTaz_0_1G42060 and ATTaz_0_1G59500 and ATTaz_0_1G70150 and ATTaz_0_2G13910 and ATTaz_0_2G29660 and ATTaz_0_2G29860 and ATTaz_0_3G30370 and ATTaz_0_4G28460 and ATTaz_0_5G64940 and AtCg00070 and AtCg00080 and AtCg00220 and AtCg00300 and AtCg00550 and AtCg00560 and AtCg00570 and AtCg00580 and AtCg00690 and AtCg00700) or (ATTaz_0_CG10190 and ATTaz_0_CG10310 and ATTaz_0_CG10360 and ATTaz_0_CG10700 and ATTaz_0_CG11080 and ATTaz_0_1G42060 and ATTaz_0_1G59500 and ATTaz_0_1G70150 and ATTaz_0_2G13910 and ATTaz_0_2G29660 and ATTaz_0_2G29860 and ATTaz_0_3G30370 and ATTaz_0_4G28460 and ATTaz_0_5G64940 and AtCg00070 and AtCg00080 and AtCg00220 and AtCg00300 and AtCg00550 and AtCg00560 and AtCg00570 and AtCg00580 and AtCg00690 and AtCg00700) or (ATTaz_0_CG10110 and ATTaz_0_CG10310 and ATTaz_0_CG10360 and ATTaz_0_CG10860 and ATTaz_0_CG10990 and ATTaz_0_1G42060 and ATTaz_0_1G59500 and ATTaz_0_1G70150 and ATTaz_0_2G13910 and ATTaz_0_2G29660 and ATTaz_0_2G29860 and ATTaz_0_3G30370 and ATTaz_0_4G28460 and ATTaz_0_5G64940 and AtCg00070 and AtCg00080 and AtCg00220 and AtCg00300 and AtCg00550 and AtCg00560 and AtCg00570 and AtCg00580 and AtCg00690 and AtCg00700) or (ATTaz_0_CG10110 and ATTaz_0_CG10310 and ATTaz_0_CG10360 and ATTaz_0_CG10850 and ATTaz_0_CG11000 and ATTaz_0_1G42060 and ATTaz_0_1G59500 and ATTaz_0_1G70150 and ATTaz_0_2G13910 and ATTaz_0_2G29660 and ATTaz_0_2G29860 and ATTaz_0_3G30370 and ATTaz_0_4G28460 and ATTaz_0_5G64940 and AtCg00070 and AtCg00080 and AtCg00220 and AtCg00300 and AtCg00550 and AtCg00560 and AtCg00570 and AtCg00580 and AtCg00690 and AtCg00700) or (ATTaz_0_CG10050 and ATTaz_0_CG10250 and ATTaz_0_CG10360 and ATTaz_0_CG10850 and ATTaz_0_CG11080 and ATTaz_0_1G42060 and ATTaz_0_1G59500 and ATTaz_0_1G70150 and ATTaz_0_2G13910 and ATTaz_0_2G29660 and ATTaz_0_2G29860 and ATTaz_0_3G30370 and ATTaz_0_4G28460 and ATTaz_0_5G64940 and AtCg00070 and AtCg00080 and AtCg00220 and AtCg00300 and AtCg00550 and AtCg00560 and AtCg00570 and AtCg00580 and AtCg00690 and AtCg00700) or (ATTaz_0_CG10190 and ATTaz_0_CG10250 and ATTaz_0_CG10360 and ATTaz_0_CG10700 and ATTaz_0_CG11080 and ATTaz_0_1G42060 and ATTaz_0_1G59500 and ATTaz_0_1G70150 and ATTaz_0_2G13910 and ATTaz_0_2G29660 and ATTaz_0_2G29860 and ATTaz_0_3G30370 and ATTaz_0_4G28460 and ATTaz_0_5G64940 and AtCg00070 and AtCg00080 and AtCg00220 and AtCg00300 and AtCg00550 and AtCg00560 and AtCg00570 and AtCg00580 and AtCg00690 and AtCg00700) or (ATTaz_0_CG10190 and ATTaz_0_CG10310 and ATTaz_0_CG10360 and ATTaz_0_CG10850 and ATTaz_0_CG10860 and ATTaz_0_1G42060 and ATTaz_0_1G59500 and ATTaz_0_1G70150 and ATTaz_0_2G13910 and ATTaz_0_2G29660 and ATTaz_0_2G29860 and ATTaz_0_3G30370 and ATTaz_0_4G28460 and ATTaz_0_5G64940 and AtCg00070 and AtCg00080 and AtCg00220 and AtCg00300 and AtCg00550 and AtCg00560 and AtCg00570 and AtCg00580 and AtCg00690 and AtCg00700) or (ATTaz_0_CG10110 and ATTaz_0_CG10250 and ATTaz_0_CG10360 and ATTaz_0_CG10860 and ATTaz_0_CG10990 and ATTaz_0_1G42060 and ATTaz_0_1G59500 and ATTaz_0_1G70150 and ATTaz_0_2G13910 and ATTaz_0_2G29660 and ATTaz_0_2G29860 and ATTaz_0_3G30370 and ATTaz_0_4G28460 and ATTaz_0_5G64940 and AtCg00070 and AtCg00080 and AtCg00220 and AtCg00300 and AtCg00550 and AtCg00560 and AtCg00570 and AtCg00580 and AtCg00690 and AtCg00700) or (ATTaz_0_CG10110 and ATTaz_0_CG10250 and ATTaz_0_CG10360 and ATTaz_0_CG10850 and ATTaz_0_CG11000 and ATTaz_0_1G42060 and ATTaz_0_1G59500 and ATTaz_0_1G70150 and ATTaz_0_2G13910 and ATTaz_0_2G29660 and ATTaz_0_2G29860 and ATTaz_0_3G30370 and ATTaz_0_4G28460 and ATTaz_0_5G64940 and AtCg00070 and AtCg00080 and AtCg00220 and AtCg00300 and AtCg00550 and AtCg00560 and AtCg00570 and AtCg00580 and AtCg00690 and AtCg00700) or (ATTaz_0_CG10050 and ATTaz_0_CG10310 and ATTaz_0_CG10360 and ATTaz_0_CG10860 and ATTaz_0_CG10990 and ATTaz_0_1G42060 and ATTaz_0_1G59500 and ATTaz_0_1G70150 and ATTaz_0_2G13910 and ATTaz_0_2G29660 and ATTaz_0_2G29860 and ATTaz_0_3G30370 and ATTaz_0_4G28460 and ATTaz_0_5G64940 and AtCg00070 and AtCg00080 and AtCg00220 and AtCg00300 and AtCg00550 and AtCg00560 and AtCg00570 and AtCg00580 and AtCg00690 and AtCg00700) or (ATTaz_0_CG10050 and ATTaz_0_CG10310 and ATTaz_0_CG10360 and ATTaz_0_CG10850 and ATTaz_0_CG11000 and ATTaz_0_1G42060 and ATTaz_0_1G59500 and ATTaz_0_1G70150 and ATTaz_0_2G13910 and ATTaz_0_2G29660 and ATTaz_0_2G29860 and ATTaz_0_3G30370 and ATTaz_0_4G28460 and ATTaz_0_5G64940 and AtCg00070 and AtCg00080 and AtCg00220 and AtCg00300 and AtCg00550 and AtCg00560 and AtCg00570 and AtCg00580 and AtCg00690 and AtCg00700) or (ATTaz_0_CG10190 and ATTaz_0_CG10310 and ATTaz_0_CG10360 and ATTaz_0_CG10710 and ATTaz_0_CG10990 and ATTaz_0_1G42060 and ATTaz_0_1G59500 and ATTaz_0_1G70150 and ATTaz_0_2G13910 and ATTaz_0_2G29660 and ATTaz_0_2G29860 and ATTaz_0_3G30370 and ATTaz_0_4G28460 and ATTaz_0_5G64940

Subsystem: Lightreactions